P3_F8 (Mvgnu/glyclact): Starch and sucrose metabolism
Organism: an organism or community that the file does not name
11 reactions and 6 genes.
The model file names no subsystems; reactions are grouped by the subsystem or pathway that their identifiers have in BiGG, VMH, KEGG or MetaCyc, so a group may be only a fragment of its pathway.

1. 6PHBG_2
   Cellobiose 6 phosphate C12H21O14P + H2O => D-Glucose 6-phosphate + D-Glucose + 2 H+  (cytosol)
   Genes: PALJNNCD_02415

2. Maltose 6  phosphate glucosidase (MAL6PG), EC 3.2.1.122
   H2O + Maltose 6'-phosphate <=> D-Glucose 6-phosphate + D-Glucose  (cytosol)

3. Beta-glucosidase (BGLA), EC 3.2.1.21, 3.2.1.74
   Cellobiose + H2O <=> 2 D-Glucose  (cytosol)
   Genes: PALJNNCD_02482

4. Beta-glucoside kinase (BGLK)
   ATP + Cellobiose + H2O => ADP + D-Glucose 6-phosphate + D-Glucose + H+  (cytosol)
   Genes: PALJNNCD_01367

5. RXN-12960 (MAK)
   ATP + Maltose <=> ADP + H+ + Alpha-maltose 1-phosphate  (cytosol)

6. Maltosyltransferase  4 units specific (MALTT)
   2 Alpha-maltose 1-phosphate => Glycogen 4 units linear glucan + 2 Phosphate  (cytosol)

7. 1 4 alpha glucan branching enzyme  glyg4n   bglyg4n (GLBRAN3)
   Glycogen 4 units linear glucan => Branching glycogen 4 units  (cytosol)

8. Glycogen debranching enzyme  bglyg4n   glyg4n (GLDBRAN3)
   Branching glycogen 4 units => Glycogen 4 units linear glucan  (cytosol)
   Genes: PALJNNCD_04425

9. Isoamylase (ISOAML)
   Branching glycogen 4 units + H2O => Maltotetraose  (cytosol)
   Genes: PALJNNCD_04425

10. Alpha glucosidase (MALT), EC 3.2.1.20
   H2O + Maltose => 2 D-Glucose  (cytosol)
   Genes: PALJNNCD_00434

11. MNXR86162 (PEPA)
   Maltose + Phosphate => H2O + Maltose 6'-phosphate  (cytosol)
   Genes: PALJNNCD_01668